One subsystem of KBase model GCF_001558935.1, a genome-scale metabolic model of Citrobacter amalonaticus: 3 reactions and 3 genes.
The model file names no subsystems; reactions are grouped by the subsystem or pathway that their identifiers have in BiGG, VMH, KEGG or MetaCyc, so a group may be only a fragment of its pathway.

reaction | equation | compartment | EC | gene rule | PMID
UDP-N-acetylmuramate:L-alanine ligase (ADP-forming) | ATP + L-Alanine + UDP-MurNAc -> ADP + Phosphate + H+ + UDP-N-acetylmuramoyl-L-alanine | cytosol | 6.3.2.8 | AL524_RS22210 | -
UDP-N-acetylmuramoyl-L-alanine:D-glutamate ligase(ADP-forming) | ATP + D-Glutamate + UDP-N-acetylmuramoyl-L-alanine -> ADP + Phosphate + H+ + UDP-N-acetylmuramoyl-L-alanyl-D-glutamate | cytosol | 6.3.2.9 | AL524_RS22225 | -
glutamate racemase | L-Glutamate <-> D-Glutamate | cytosol | 5.1.1.3 | AL524_RS04670 | -

Genes: AL524_RS22210, AL524_RS22225, AL524_RS04670

Subsystem: D-Glutamine and D-glutamate metabolism